AGORA2 Sarcina nov ERR2221381, a genome-scale metabolic model of Sarcina nov ERR2221381: subsystems with one or two reactions

Methane metabolism
- formaldehyde + D-ribulose 5-phosphate(2-) <=> D-arabino-6-Phospho-hex-3-ulose in the cytosol. D-arabino-3-Hexulose 6-phosphate formaldehyde-lyase (EC 4.1.2.43), encoded by ERR2221381.contigs.RAST.CDS.478.
- D-arabino-6-Phospho-hex-3-ulose <=> D-Fructose 6-phosphate in the cytosol. 6-phospho-3-hexuloisomerase (EC 5.3.1.27), encoded by ERR2221381.contigs.RAST.CDS.479.

Tryptophan metabolism
- 2 Acetyl-CoA <=> Acetoacetyl-CoA + CoA in the cytosol. Acetyl Coenzyme A C-Acetyltransferase (EC 2.3.1.9), encoded by ERR2221381.contigs.RAST.CDS.1121 or ERR2221381.contigs.RAST.CDS.1121.
- O2 + L-tryptophan => CO2 + H2O + Indole-3-acetamide in the cytosol. Tryptophan 2-monooxygenase (EC 1.13.12.3), encoded by ERR2221381.contigs.RAST.CDS.969.

Biotin metabolism
- Holocarboxylase (biotin covalent bound to Lys residue of apoC) + ATP + Bicarbonate => ADP + Carboxybiotin-carboxyl-carrier protein + H+ + phosphate in the cytosol. biotin-carboxyl-carrier-protein:carbon-dioxide ligase (ADP-forming), encoded by ERR2221381.contigs.RAST.CDS.3520 and ERR2221381.contigs.RAST.CDS.3348 and unknown gene and ERR2221381.contigs.RAST.CDS.3522.

Sulfur metabolism
- 3 Oxidized ferredoxin + 3 H2O + Hydrogen sulfide <=> 3 Reduced ferredoxin + 2 H+ + Sulfite in the cytosol. Sulfite reductase (ferredoxin) (EC 1.8.7.1), encoded by ERR2221381.contigs.RAST.CDS.3408.
- H+ + NADPH + Oxidized thioredoxin <=> NADP+ + Reduced thioredoxin in the cytosol. Thioredoxin reductase (EC 1.8.1.9), encoded by ERR2221381.contigs.RAST.CDS.3503 or ERR2221381.contigs.RAST.CDS.2070.

tRNA Charging
- L-Glutamyl-tRNA(Glu) + H+ + NADPH => L-Glutamate 1-semialdehyde + NADP+ + tRNA (Glu) in the cytosol. glutamyl-tRNA reductase (EC 1.2.1.70), encoded by ERR2221381.contigs.RAST.CDS.1477.
- ATP + L-glutamate + tRNA (Glu) => AMP + L-Glutamyl-tRNA(Glu) + Diphosphate in the cytosol. Glutamyl-tRNA synthetase (EC 6.1.1.17), encoded by ERR2221381.contigs.RAST.CDS.440.

Miscellaneous
- CO2 + H2O <=> H+ + Bicarbonate in the cytosol. Carboxylic Acid Dissociation (EC 4.2.1.1), encoded by ERR2221381.contigs.RAST.CDS.240.

Inositol phosphate metabolism
- myo-inositol + NAD+ => 2-Inosose + H+ + NADH in the cytosol. inositol 2 dehydrogenase (EC 1.1.1.18), encoded by ERR2221381.contigs.RAST.CDS.1926.

Squalene and cholesterol synthesis
- Isopentenyl diphosphate <=> Dimethylallyl diphosphate in the cytosol. Isopentenyl-Diphosphate D-Isomerase (EC 5.3.3.2), encoded by ERR2221381.contigs.RAST.CDS.2624.

Nitrogen metabolism
- NADH + 2 Nitric oxide + 2 O2 => H+ + NAD+ + 2 Nitrate in the cytosol. nitric oxide dioxygenase (EC 1.14.12.17), encoded by ERR2221381.contigs.RAST.CDS.2095.
- NADPH + 2 Nitric oxide + 2 O2 => H+ + NADP+ + 2 Nitrate in the cytosol. nitric oxide dioxygenase (EC 1.14.12.17), encoded by ERR2221381.contigs.RAST.CDS.2095.

Oxidative phosphorylation
- H2O + Diphosphate => H+ + 2 phosphate in the cytosol. Inorganic Diphosphatase (EC 3.6.1.1), encoded by ERR2221381.contigs.RAST.CDS.3457 or ERR2221381.contigs.RAST.CDS.1620.

Selenoamino acid metabolism
- ATP + H2O + Selenide => AMP + phosphate + Selenophosphate in the cytosol. Selenophosphate Synthase (EC 2.7.9.3), encoded by ERR2221381.contigs.RAST.CDS.353.

ROS detoxification
- 2 H+ + 2 superoxide => Hydrogen peroxide + O2 in the cytosol. Superoxide Dismutase (EC 1.15.1.1), encoded by ERR2221381.contigs.RAST.CDS.745 or ERR2221381.contigs.RAST.CDS.119.
- Hydrogen peroxide + Reduced thioredoxin => 2 H2O + Oxidized thioredoxin in the cytosol. hydrogen peroxide reductase (thioredoxin) (EC 1.11.1.7), encoded by ERR2221381.contigs.RAST.CDS.3502.

Lipopolysaccharide biosynthesis
- (R)-3-Hydroxytetradecanoyl-[acyl-carrier protein] + UDP-3-O-(3-hydroxytetradecanoyl)-D-glucosamine => acyl carrier protein + H+ + UDP-2,3-bis(3-hydroxytetradecanoyl)glucosamine in the cytosol. UDP-3-O-(3-hydroxymyristoyl)glucosamine acyltransferase (EC 2.3.1.191), encoded by ERR2221381.contigs.RAST.CDS.2378.